Pathway: Vitamin B6 metabolism - Wolbachia endosymbiont of Drosophila innubila
KEGG pathway weh00750
Organism: Wolbachia endosymbiont of Drosophila innubila (Prokaryotes > Bacteria > Alphaproteobacteria > Wolbachia)
Derived from the reference map by orthology, which does not show that the pathway is active here.
Class: Metabolism > Metabolism of cofactors and vitamins

[Reactions]
- 3-Amino-2-oxopropyl phosphate => Pyridoxine phosphate. 3-Amino-2-oxopropyl phosphate + 1-Deoxy-D-xylulose 5-phosphate <=> Pyridoxine phosphate + Orthophosphate + 2 H2O (R05838, EC 2.6.99.2). Catalysed by pyridoxine 5-phosphate synthase: J4T77_00305.
- Pyridoxine phosphate => Pyridoxal phosphate. Pyridoxine phosphate + Oxygen <=> Hydrogen peroxide + Pyridoxal phosphate (R00278, EC 1.4.3.5). Catalysed by pyridoxamine 5'-phosphate oxidase: pdxH (J4T77_05905).
- Pyridoxine <=> Pyridoxal. Pyridoxine + Oxygen <=> Pyridoxal + Hydrogen peroxide (R01711, EC 1.4.3.5). Catalysed by pyridoxamine 5'-phosphate oxidase: pdxH.
- Pyridoxamine phosphate => Pyridoxal phosphate. Pyridoxamine phosphate + H2O + Oxygen <=> Pyridoxal phosphate + Ammonia + Hydrogen peroxide (R00277, EC 1.4.3.5). Catalysed by pyridoxamine 5'-phosphate oxidase: pdxH.
- Pyridoxamine <=> Pyridoxal. Pyridoxamine + H2O + Oxygen <=> Pyridoxal + Ammonia + Hydrogen peroxide (R01710, EC 1.4.3.5). Catalysed by pyridoxamine 5'-phosphate oxidase: pdxH.
